One subsystem of MGYG000318321.gff (ParkinsonLab/ChickenGIT_modeling), a genome-scale metabolic model of an organism or community that the file does not name: 3 reactions and 1 gene.

reaction | equation | compartment | EC | gene rule | PMID
L-Leucine:2-oxoglutarate aminotransferase | 2-Oxoglutarate + L-Leucine <=> L-Glutamate + 4MOP | cytosol | 2.6.1.42 | MGYG000318321_23_1347_325 | -
L-Valine:2-oxoglutarate aminotransferase | 2-Oxoglutarate + L-Valine <=> L-Glutamate + 3-Methyl-2-oxobutanoate | cytosol | 2.6.1.42 | MGYG000318321_23_1347_325 | -
L-Isoleucine:2-oxoglutarate aminotransferase | 2-Oxoglutarate + L-Isoleucine <=> L-Glutamate + 3MOP | cytosol | 2.6.1.42 | MGYG000318321_23_1347_325 | -

Subsystem: L-valine degradation III (oxidative Stickland reaction)